Metabolic pathways - Serratia plymuthica 4Rx13 (part 8 of 10)
KEGG pathway srl01100
Organism: Serratia plymuthica 4Rx13 (Prokaryotes > Bacteria > Enterobacteria > Serratia)
Derived from the reference map by orthology, which does not show that the pathway is active here.

[Further reactions]
* dAMP <=> Deoxyadenosine. dAMP + H2O <=> Deoxyadenosine + Orthophosphate (R02088, EC 3.1.3.5, 3.1.3.89). Catalysed by 5'-nucleotidase: nagD; 5'/3'-nucleotidase: surE; 5'-deoxynucleotidase: SOD_c32270; 5'-nucleotidase / UDP-sugar diphosphatase: ushA.
* Deoxyadenosine <=> Deoxyinosine. Deoxyadenosine + H2O <=> Deoxyinosine + Ammonia (R02556, EC 3.5.4.4). Catalysed by adenosine deaminase: add.
* Deoxyadenosine <=> Adenine. Deoxyadenosine + Orthophosphate <=> Adenine + 2-Deoxy-D-ribose 1-phosphate (R02557, EC 2.4.2.1). Catalysed by purine-nucleoside phosphorylase: deoD.
* ATP <=> dATP. ATP + Formate <=> dATP + CO2 + H2O (R11634, EC 1.1.98.6). Catalysed by ribonucleoside-triphosphate reductase (formate): nrdD.
* Dimethyl sulfone <=> Methanesulfonic acid. Dimethyl sulfone + 2 Reduced FMN + 2 Oxygen <=> Methanesulfonic acid + Formaldehyde + 2 FMN + 2 H2O (R10203, EC 1.14.14.35). Catalysed by dimethylsulfone monooxygenase: ssuD1 (SOD_c04590).
* Methanesulfonic acid <=> Sulfite. Methanesulfonic acid + Reduced FMN + Oxygen <=> FMN + Sulfite + H2O + Formaldehyde (R10206, EC 1.14.14.34, 1.14.14.5). Catalysed by FMN reductase: ssuE (SOD_c16040); alkanesulfonate monooxygenase: ssuD2 (SOD_c16020), ssuD (SOD_c30290).
* L-Methionine <=> Methanethiol. L-Methionine + H2O <=> Methanethiol + Ammonia + 2-Oxobutanoate (R00654, EC 4.4.1.11). Catalysed by methionine-gamma-lyase: mdeA (SOD_c06720).
* L-Methionine <=> L-Methionine S-oxide. L-Methionine + Thioredoxin disulfide + H2O <=> L-Methionine S-oxide + Thioredoxin (R02025, EC 1.8.4.14). Catalysed by L-methionine (R)-S-oxide reductase: msrC (SOD_c19300).
* Cob(I)yrinate a,c diamide <=> Adenosyl cobyrinate a,c diamide. Cob(I)yrinate a,c diamide + ATP <=> Adenosyl cobyrinate a,c diamide + Triphosphate (R05220, EC 2.5.1.17). Catalysed by cob(I)alamin adenosyltransferase: btuR.
* 1-(5'-Phosphoribosyl)-5-amino-4-imidazolecarboxamide <=> 5-Amino-4-imidazolecarboxyamide. 1-(5'-Phosphoribosyl)-5-amino-4-imidazolecarboxamide + Diphosphate <=> 5-Amino-4-imidazolecarboxyamide + 5-Phospho-alpha-D-ribose 1-diphosphate (R04378, EC 2.4.2.7). Catalysed by adenine phosphoribosyltransferase: apt.
* IMP <=> Inosine. ATP + Inosine <=> ADP + IMP (R01131, EC 2.7.1.73). Catalysed by inosine kinase: gsk.
* Inosine <=> Hypoxanthine. Inosine + H2O <=> Hypoxanthine + D-Ribose (R01770, EC 3.2.2.2). Catalysed by inosine/uridine nucleosidase: rihB1 (SOD_c42040).
* Hypoxanthine <=> Deoxyinosine. Deoxyinosine + Orthophosphate <=> Hypoxanthine + 2-Deoxy-D-ribose 1-phosphate (R02748, EC 2.4.2.1). Catalysed by purine-nucleoside phosphorylase: deoD.
* IMP <=> Hypoxanthine. IMP + Diphosphate <=> Hypoxanthine + 5-Phospho-alpha-D-ribose 1-diphosphate (R01132, EC 2.4.2.8). Catalysed by hypoxanthine phosphoribosyltransferase: hpt.
* IMP <=> GMP. IMP + Ammonia + NADP+ <=> GMP + NADPH + H+ (R01134, EC 1.7.1.7). Catalysed by GMP reductase: guaC (SOD_c06410).
* Dimethylallyl diphosphate <=> tRNA containing 6-isopentenyladenosine. Dimethylallyl diphosphate + tRNA adenine <=> Diphosphate + tRNA containing 6-isopentenyladenosine (R01122, EC 2.5.1.75). Catalysed by tRNA dimethylallyltransferase: miaA (SOD_c03030).
* 3-Methyl-2-oxobutanoic acid <=> L-Valine. L-Valine + Pyruvate <=> 3-Methyl-2-oxobutanoic acid + L-Alanine (R01215, EC 2.6.1.66). Catalysed by valine--pyruvate aminotransferase: avtA (SOD_c00130); alanine-synthesizing transaminase: alaA.
* 2-Oxobutanoate <=> Propanoyl-CoA. 2-Oxobutanoate + CoA <=> Propanoyl-CoA + Formate (R06987, EC 2.3.1.54). Catalysed by formate C-acetyltransferase: pflB.
* alpha-D-Glucose <=> D-Fructose (R00878, EC 5.3.1.5). Catalysed by xylose isomerase: xylA1 (SOD_c00580).
* D-Fructose <=> D-Fructose 6-phosphate. ATP + D-Fructose <=> ADP + D-Fructose 6-phosphate (R00760, EC 2.7.1.4). Catalysed by fructokinase: mak (SOD_c08870), scrK (SOD_c40490).
* D-Fructose 1-phosphate <=> Glycerone phosphate. D-Fructose 1-phosphate <=> Glycerone phosphate + D-Glyceraldehyde (R02568, EC 4.1.2.13). Catalysed by fructose-bisphosphate aldolase, class II: gatY1, gatY, fbaA; fructose-bisphosphate aldolase, class I: fbaB.
* D-Fructose 1-phosphate <=> D-Fructose 1,6-bisphosphate. ATP + D-Fructose 1-phosphate <=> ADP + D-Fructose 1,6-bisphosphate (R13203, EC 2.7.1.56). Catalysed by 1-phosphofructokinase: fruK (SOD_c31430).
* D-Mannose <=> D-Mannose 6-phosphate. Protein N(pi)-phospho-L-histidine + D-Mannose <=> Protein histidine + D-Mannose 6-phosphate (R02630, EC 2.7.1.191). Catalysed by mannose PTS system EIIAB component: manX (SOD_c26560); mannose PTS system EIIC component: manY (SOD_c26570); mannose PTS system EIID component: manZ (SOD_c26580).
* D-Fructose <=> D-Fructose 1-phosphate. Protein N(pi)-phospho-L-histidine + D-Fructose <=> Protein histidine + D-Fructose 1-phosphate (R03232, EC 2.7.1.202). Catalysed by fructose PTS system EIIBC or EIIC component: fruA (SOD_c31420).
* alpha-D-Glucose <=> beta-D-Glucose (R01602, EC 5.1.3.3). Catalysed by aldose 1-epimerase: galM.
* beta-D-Glucose <=> beta-D-Glucose 6-phosphate. ATP + beta-D-Glucose <=> ADP + beta-D-Glucose 6-phosphate (R01600, EC 2.7.1.2). Catalysed by glucokinase: glk.
* alpha-D-Glucose <=> Dextrin. Dextrin + H2O <=> D-Glucose + Dextrin (R01791, EC 3.2.1.10). Catalysed by oligo-1,6-glucosidase: malL (SOD_c21340).
* alpha-D-Glucose 6-phosphate <=> alpha-D-Glucose. Protein N(pi)-phospho-L-histidine + D-Glucose <=> Protein histidine + alpha-D-Glucose 6-phosphate (R02738, EC 2.7.1.199). Catalysed by sugar PTS system EIIA component: crr (SOD_c33690); glucose PTS system EIICB or EIICBA component: ptsG (SOD_c17420); maltose/glucose PTS system EIICB component: malX (SOD_c20930).
* CTP <=> CMP. CTP + H2O <=> CMP + Diphosphate (R00515, EC 3.6.1.65, 3.6.1.9, 3.6.1.-). Catalysed by nucleoside triphosphate diphosphatase: mazG; nucleoside triphosphate pyrophosphatase: SOD_c42110; (d)CTP diphosphatase: nudG (SOD_c25580).
* CMP <=> Cytosine. CMP + H2O <=> Cytosine + D-Ribose 5-phosphate (R00510, EC 3.2.2.10). Catalysed by pyrimidine/purine-5'-nucleotide nucleosidase: ygdH.
* CMP <=> Cytidine. CMP + H2O <=> Cytidine + Orthophosphate (R00511, EC 3.1.3.5). Catalysed by 5'-nucleotidase: nagD; 5'/3'-nucleotidase: surE; 5'-nucleotidase / UDP-sugar diphosphatase: ushA.
* Cytidine <=> Uridine. Cytidine + H2O <=> Uridine + Ammonia (R01878, EC 3.5.4.5). Catalysed by cytidine deaminase: cdd (SOD_c14370).
* Uridine <=> Uracil. Uridine + H2O <=> Uracil + D-Ribose (R01080, EC 3.2.2.3). Catalysed by pyrimidine-specific ribonucleoside hydrolase: rihA (SOD_c10760); inosine/uridine nucleosidase: rihB1.
* Uracil <=> Cytosine. Cytosine + H2O <=> Uracil + Ammonia (R00974, EC 3.5.4.1). Catalysed by cytosine/creatinine deaminase: codA1 (SOD_c30640), codA (SOD_c43940).
* Uracil <=> Pseudouridine 5'-phosphate. Uracil + D-Ribose 5-phosphate <=> Pseudouridine 5'-phosphate + H2O (R01055, EC 4.2.1.70). Catalysed by pseudouridylate synthase: psuG2 (SOD_c18080).
* Cytidine <=> Cytosine. Cytidine + H2O <=> Cytosine + D-Ribose (R02137, EC 3.2.2.8). Catalysed by pyrimidine-specific ribonucleoside hydrolase: rihA.
* Cytidine <=> Cytosine. Cytidine + Orthophosphate <=> Cytosine + alpha-D-Ribose 1-phosphate (R02296, EC 2.4.2.2). Catalysed by purine/pyrimidine-nucleoside phosphorylase: SOD_c08770.
* CMP <=> Cytidine. ATP + Cytidine <=> ADP + CMP (R00513, EC 2.7.1.48). Catalysed by uridine kinase: udk (SOD_c14450).
* CMP <=> Cytidine. UTP + Cytidine <=> UDP + CMP (R00516). Catalysed by uridine kinase: udk.
* CMP <=> Cytidine. GTP + Cytidine <=> GDP + CMP (R00517, EC 2.7.1.48). Catalysed by uridine kinase: udk.
* CMP <=> Cytidine. dATP + Cytidine <=> dADP + CMP (R01548). Catalysed by uridine kinase: udk.
* CMP <=> Cytidine. dGTP + Cytidine <=> dGDP + CMP (R02091). Catalysed by uridine kinase: udk.
* CMP <=> Cytidine. dCTP + Cytidine <=> dCDP + CMP (R02371). Catalysed by uridine kinase: udk.
* CMP <=> Cytidine. dUTP + Cytidine <=> dUDP + CMP (R02372). Catalysed by uridine kinase: udk.
* CDP <=> CMP. ATP + CMP <=> ADP + CDP (R00512, EC 2.7.4.25). Catalysed by CMP/dCMP kinase: cmk (SOD_c15740).
* dCTP <=> dCMP. dCTP + H2O <=> dCMP + Diphosphate (R01668, EC 3.6.1.65). Catalysed by (d)CTP diphosphatase: nudG.
* dCTP <=> dUTP. dCTP + H2O <=> dUTP + Ammonia (R02325, EC 3.5.4.13). Catalysed by dCTP deaminase: dcd (SOD_c14460).
* dUDP <=> dUMP. ATP + dUMP <=> ADP + dUDP (R02098, EC 2.7.4.9). Catalysed by dTMP kinase: tmk.
* dUTP <=> UTP. UTP + Formate <=> dUTP + CO2 + H2O (R11635, EC 1.1.98.6). Catalysed by ribonucleoside-triphosphate reductase (formate): nrdD.
* CTP <=> dCTP. CTP + Formate <=> dCTP + CO2 + H2O (R11636, EC 1.1.98.6). Catalysed by ribonucleoside-triphosphate reductase (formate): nrdD.
* L-Lysine <=> (3S)-3,6-Diaminohexanoate (R00461, EC 5.4.3.2). Catalysed by lysine 2,3-aminomutase: kamA (SOD_c38740).
* L-Serine <=> D-Serine (R00589, EC 5.1.1.10). Catalysed by amino-acid racemase: ygeA.
* D-Serine <=> Pyruvate. D-Serine <=> Pyruvate + Ammonia (R00221, EC 4.3.1.18). Catalysed by D-serine dehydratase: dsdA (SOD_c23640).
* L-Serine <=> Dehydroalanine. L-Serine <=> Dehydroalanine + H2O (R00590, EC 4.3.1.17). Catalysed by L-serine dehydratase: sdaB, sdaA.
* L-Serine <=> L-Cysteine. L-Serine + Hydrogen sulfide <=> L-Cysteine + H2O (R00891, EC 4.2.1.22). Catalysed by cystathionine beta-synthase: cbs.
* L-Serine <=> 5,10-Methylenetetrahydromethanopterin. L-Serine + 5,6,7,8-Tetrahydromethanopterin <=> 5,10-Methylenetetrahydromethanopterin + Glycine + H2O (R09099, EC 2.1.2.1). Catalysed by glycine hydroxymethyltransferase: glyA.
* D-Glycerate <=> 2-Hydroxy-3-oxopropanoate. D-Glycerate + NAD+ <=> 2-Hydroxy-3-oxopropanoate + NADH + H+ (R01745, EC 1.1.1.60). Catalysed by 2-hydroxy-3-oxopropionate reductase: garR (SOD_c06620).
* D-Glycerate <=> 2-Hydroxy-3-oxopropanoate. D-Glycerate + NADP+ <=> 2-Hydroxy-3-oxopropanoate + NADPH + H+ (R01747, EC 1.1.1.60). Catalysed by 2-hydroxy-3-oxopropionate reductase: garR.
* Chitin <=> N-Acetyl-D-glucosamine. Chitin + H2O <=> N-Acetyl-D-glucosamine + Chitin (R01206, EC 3.2.1.14). Catalysed by chitinase: chiA (SOD_c00940), chiD1 (SOD_c10940), chiD (SOD_c21260), chiA1 (SOD_c25660), chiB (SOD_c33940).
* Chitin <=> Chitobiose. Chitin + H2O <=> Chitobiose + Chitin (R02334, EC 3.2.1.14). Catalysed by chitinase: chiA, chiD1, chiD, chiA1, chiB.
* Chitobiose <=> N-Acetyl-D-glucosamine. Chitobiose + H2O <=> 2 N-Acetyl-D-glucosamine (R00022, EC 3.2.1.52). Catalysed by beta-N-acetylhexosaminidase: nagZ (SOD_c17540); hexosaminidase: nahA, chb.
* Uroporphyrinogen I <=> Coproporphyrinogen I. Uroporphyrinogen I <=> Coproporphyrinogen I + 4 CO2 (R04972, EC 4.1.1.37). Catalysed by uroporphyrinogen decarboxylase: hemE.
* Heme <=> Heme O. Heme + H2O + trans,trans-Farnesyl diphosphate <=> Heme O + Diphosphate (R07411, EC 2.5.1.141). Catalysed by heme o synthase: cyoE (SOD_c09250).
* Hydroxyproline <=> L-1-Pyrroline-3-hydroxy-5-carboxylate. Hydroxyproline + NAD+ <=> L-1-Pyrroline-3-hydroxy-5-carboxylate + NADH + H+ (R03291, EC 1.5.1.2). Catalysed by pyrroline-5-carboxylate reductase: SOD_c31170, proC.
* Hydroxyproline <=> L-1-Pyrroline-3-hydroxy-5-carboxylate. Hydroxyproline + NADP+ <=> L-1-Pyrroline-3-hydroxy-5-carboxylate + NADPH + H+ (R03293, EC 1.5.1.2). Catalysed by pyrroline-5-carboxylate reductase: SOD_c31170, proC.
* alpha-D-Ribose 1-phosphate <=> D-Ribose 5-phosphate (R01057, EC 5.4.2.2, 5.4.2.7). Catalysed by phosphoglucomutase: pgm; phosphopentomutase: deoB (SOD_c05330).
* UMP <=> UTP. UTP + H2O <=> UMP + Diphosphate (R00662, EC 3.6.1.9, 3.6.1.-). Catalysed by nucleoside triphosphate diphosphatase: mazG; nucleoside triphosphate pyrophosphatase: SOD_c42110; UTP pyrophosphatase: ygjP (SOD_c41190).
* UMP <=> Uridine. UMP + H2O <=> Uridine + Orthophosphate (R00963, EC 3.1.3.5). Catalysed by 5'-nucleotidase: nagD; 5'/3'-nucleotidase: surE; 5'-nucleotidase / UDP-sugar diphosphatase: ushA.
* UMP <=> Uracil. UMP + Diphosphate <=> Uracil + 5-Phospho-alpha-D-ribose 1-diphosphate (R00966, EC 2.4.2.9). Catalysed by uracil phosphoribosyltransferase: upp (SOD_c34520).
* UMP <=> Uridine. UTP + Uridine <=> UDP + UMP (R00967). Catalysed by uridine kinase: udk.
* UMP <=> Uridine. GTP + Uridine <=> GDP + UMP (R00968, EC 2.7.1.48). Catalysed by uridine kinase: udk.
* UMP <=> Uridine. ITP + Uridine <=> IDP + UMP (R00970). Catalysed by uridine kinase: udk.
* UMP <=> Uridine. dGTP + Uridine <=> dGDP + UMP (R01880). Catalysed by uridine kinase: udk.
* UMP <=> Uridine. dTTP + Uridine <=> dTDP + UMP (R02097). Catalysed by uridine kinase: udk.
* UMP <=> Uridine. dCTP + Uridine <=> dCDP + UMP (R02327). Catalysed by uridine kinase: udk.
* UMP <=> Uridine. dUTP + Uridine <=> dUDP + UMP (R02332). Catalysed by uridine kinase: udk.
* UMP <=> Uracil. UMP + H2O <=> Uracil + D-Ribose 5-phosphate (R12955, EC 3.2.2.10). Catalysed by pyrimidine/purine-5'-nucleotide nucleosidase: ygdH.
* Riboflavin <=> FMN. FMN + H2O <=> Riboflavin + Orthophosphate (R00548, EC 3.1.3.102, 3.1.3.2). Catalysed by acid phosphatase (class A): phoN (SOD_c29260); FMN hydrolase / 5-amino-6-(5-phospho-D-ribitylamino)uracil phosphatase: yigB.
* Thiamin diphosphate <=> Thiamin monophosphate. Thiamin diphosphate + H2O <=> Thiamin monophosphate + Orthophosphate (R00615, EC 3.6.1.-). Catalysed by ribosome biogenesis GTPase / thiamine phosphate phosphatase: rsgA.
* Thiamin diphosphate <=> Thiamin triphosphate. Thiamin diphosphate + ADP <=> Thiamin triphosphate + AMP (R11319, EC 2.7.4.3). Catalysed by adenylate kinase: adk.
* 1-Phosphatidyl-D-myo-inositol <=> Inositol 1-phosphate. 1-Phosphatidyl-D-myo-inositol + H2O <=> Inositol 1-phosphate + 1,2-Diacyl-sn-glycerol (R03332, EC 3.1.4.3). Catalysed by phospholipase C: plcN (SOD_c40420).
* Inositol 1-phosphate <=> myo-Inositol. Inositol 1-phosphate + H2O <=> myo-Inositol + Orthophosphate (R01185, EC 3.1.3.25). Catalysed by myo-inositol-1(or 4)-monophosphatase: suhB1, suhB.
* myo-Inositol <=> 2,4,6/3,5-Pentahydroxycyclohexanone. myo-Inositol + NAD+ <=> 2,4,6/3,5-Pentahydroxycyclohexanone + NADH + H+ (R01183, EC 1.1.1.18). Catalysed by myo-inositol 2-dehydrogenase / D-chiro-inositol 1-dehydrogenase: yisS (SOD_c22250), yrbE (SOD_c29110), iolG (SOD_c44560).
* 2,4,6/3,5-Pentahydroxycyclohexanone <=> 3D-3,5/4-Trihydroxycyclohexane-1,2-dione. 2,4,6/3,5-Pentahydroxycyclohexanone <=> 3D-3,5/4-Trihydroxycyclohexane-1,2-dione + H2O (R02782, EC 4.2.1.44). Catalysed by inosose dehydratase: mocC1 (SOD_c18650), mocC (SOD_c29080), iolE (SOD_c44540).
* 3D-3,5/4-Trihydroxycyclohexane-1,2-dione <=> 5-Deoxy-D-glucuronate. 3D-3,5/4-Trihydroxycyclohexane-1,2-dione + H2O <=> 5-Deoxy-D-glucuronate (R08603, EC 3.7.1.22). Catalysed by 3D-(3,5/4)-trihydroxycyclohexane-1,2-dione acylhydrolase (decyclizing): iolD (SOD_c44570).
* 5-Deoxy-D-glucuronate <=> 2-Deoxy-5-keto-D-gluconic acid (R08503, EC 5.3.1.30). Catalysed by 5-deoxy-glucuronate isomerase: iolB (SOD_c44600).
* Menaquinone <=> Menaquinol. Menaquinone + H+ + NADH <=> Menaquinol + NAD+ (R02964, EC 1.6.5.2). Catalysed by NAD(P)H dehydrogenase (quinone): SOD_c23080; NAD(P)H dehydrogenase (quinone): SOD_c10450, wrbA (SOD_c16370); NAD(P)H dehydrogenase (quinone): qorB (SOD_c22790).
* 4-Hydroxybenzoate <=> 3,4-Dihydroxybenzoate. 4-Hydroxybenzoate + Oxygen + NADPH + H+ <=> 3,4-Dihydroxybenzoate + NADP+ + H2O (R01298, EC 1.14.13.2). Catalysed by p-hydroxybenzoate 3-monooxygenase: pobA (SOD_c23540).
* 2-Polyprenyl-6-methoxyphenol <=> 2-Polyprenyl-6-methoxy-1,4-benzoquinone. 2-Polyprenyl-6-methoxyphenol + Oxygen <=> 2-Polyprenyl-6-methoxy-1,4-benzoquinone + H2O (R08773, EC 1.14.13.-). Catalysed by 2-octaprenyl-6-methoxyphenol hydroxylase: ubiH.
* 2-Polyprenyl-6-methoxy-1,4-benzoquinone <=> 2-Polyprenyl-3-methyl-6-methoxy-1,4-benzoquinone. 2-Polyprenyl-6-methoxy-1,4-benzoquinone + S-Adenosyl-L-methionine <=> 2-Polyprenyl-3-methyl-6-methoxy-1,4-benzoquinone + S-Adenosyl-L-homocysteine (R08774). Catalysed by demethylmenaquinone methyltransferase / 2-methoxy-6-polyprenyl-1,4-benzoquinol methylase: ubiE.
* 2-Polyprenyl-3-methyl-6-methoxy-1,4-benzoquinone <=> 2-Polyprenyl-3-methyl-5-hydroxy-6-methoxy-1,4-benzoquinone. 2-Polyprenyl-3-methyl-6-methoxy-1,4-benzoquinone + Reduced acceptor + Oxygen <=> 2-Polyprenyl-3-methyl-5-hydroxy-6-methoxy-1,4-benzoquinone + Acceptor + H2O (R08775, EC 1.14.13.-). Catalysed by 3-demethoxyubiquinol 3-hydroxylase: ubiF.
* Links Ubiquinol and Ubiquinone. 2 Ubiquinol + Oxygen + 4 H+ <=> 2 Ubiquinone + 2 H2O + 4 H+ (R11325, EC 7.1.1.7). Catalysed by cytochrome bd ubiquinol oxidase subunit I: cydA1 (SOD_c11420), cydA2 (SOD_c26950), cydA (SOD_c34370); cytochrome bd ubiquinol oxidase subunit II: cydB (SOD_c11430), SOD_c26960, appB (SOD_c34360).
* Links Ubiquinol and Ubiquinone. 2 Ubiquinol + Oxygen + 8 H+ <=> 2 Ubiquinone + 2 H2O + 8 H+ (R11335, EC 7.1.1.3). Catalysed by cytochrome o ubiquinol oxidase subunit II: cyoA (SOD_c09290); cytochrome o ubiquinol oxidase subunit I: cyoB (SOD_c09280).
* L-Homocysteine <=> L-Methionine. S-Methyl-L-methionine + L-Homocysteine <=> 2 L-Methionine (R11063, EC 2.1.1.10). Catalysed by homocysteine S-methyltransferase: mmuM (SOD_c33890).
* meso-2,6-Diaminoheptanedioate <=> UDP-N-acetylmuramoyl-L-alanyl-gamma-D-glutamyl-meso-2,6-diaminopimelate. ATP + UDP-N-acetylmuramoyl-L-alanyl-D-glutamate + meso-2,6-Diaminoheptanedioate <=> ADP + Orthophosphate + UDP-N-acetylmuramoyl-L-alanyl-gamma-D-glutamyl-meso-2,6-diaminopimelate (R02788, EC 6.3.2.13). Catalysed by UDP-N-acetylmuramoyl-L-alanyl-D-glutamate--2,6-diaminopimelate ligase: murE (SOD_c06220).
* UDP-N-acetylmuramoyl-L-alanyl-gamma-D-glutamyl-meso-2,6-diaminopimelate <=> UDP-N-acetylmuramoyl-L-alanyl-D-glutamyl-6-carboxy-L-lysyl-D-alanyl-D-alanine. ATP + UDP-N-acetylmuramoyl-L-alanyl-gamma-D-glutamyl-meso-2,6-diaminopimelate + D-Alanyl-D-alanine <=> ADP + Orthophosphate + UDP-N-acetylmuramoyl-L-alanyl-D-glutamyl-6-carboxy-L-lysyl-D-alanyl-D-alanine (R04617, EC 6.3.2.10). Catalysed by UDP-N-acetylmuramoyl-tripeptide--D-alanyl-D-alanine ligase: murF (SOD_c06230).
* UDP-N-acetylmuramoyl-L-alanyl-D-glutamyl-6-carboxy-L-lysyl-D-alanyl-D-alanine <=> Undecaprenyl-diphospho-N-acetylmuramoyl-L-alanyl-D-glutamyl-meso-2,6-diaminopimeloyl-D-alanyl-D-alanine. UDP-N-acetylmuramoyl-L-alanyl-D-glutamyl-6-carboxy-L-lysyl-D-alanyl-D-alanine + di-trans,poly-cis-Undecaprenyl phosphate <=> UMP + Undecaprenyl-diphospho-N-acetylmuramoyl-L-alanyl-D-glutamyl-meso-2,6-diaminopimeloyl-D-alanyl-D-alanine (R05630, EC 2.7.8.13). Catalysed by phospho-N-acetylmuramoyl-pentapeptide-transferase: mraY (SOD_c06240).
* Undecaprenyl-diphospho-N-acetylmuramoyl-L-alanyl-D-glutamyl-meso-2,6-diaminopimeloyl-D-alanyl-D-alanine <=> Undecaprenyl-diphospho-N-acetylmuramoyl-(N-acetylglucosamine)-L-alanyl-D-glutamyl-meso-2,6-diaminopimeloyl-D-alanyl-D-alanine. Undecaprenyl-diphospho-N-acetylmuramoyl-L-alanyl-D-glutamyl-meso-2,6-diaminopimeloyl-D-alanyl-D-alanine + UDP-N-acetyl-alpha-D-glucosamine <=> Undecaprenyl-diphospho-N-acetylmuramoyl-(N-acetylglucosamine)-L-alanyl-D-glutamyl-meso-2,6-diaminopimeloyl-D-alanyl-D-alanine + UDP (R05032, EC 2.4.1.227). Catalysed by UDP-N-acetylglucosamine--N-acetylmuramyl-(pentapeptide) pyrophosphoryl-undecaprenol N-acetylglucosamine transferase: murG (SOD_c06270).
* UDP-glucose <=> D-Glucose 1-phosphate. UDP-glucose + H2O <=> UMP + D-Glucose 1-phosphate (R00287, EC 3.6.1.9). Catalysed by nucleoside triphosphate diphosphatase: mazG.
* Sucrose <=> D-Glucose + D-Fructose. Sucrose + H2O <=> D-Fructose + D-Glucose (R00801, EC 3.2.1.10, 3.2.1.20, 3.2.1.26). Catalysed by oligo-1,6-glucosidase: malL; alpha-glucosidase: malZ (SOD_c09010), yugT (SOD_c23790), SOD_c35320; beta-fructofuranosidase: cscA (SOD_c19000), scrB (SOD_c40520).
* D-Glucose <=> Sucrose. D-Glucose + Levan <=> Sucrose + Levan (R05140, EC 2.4.1.10). Catalysed by levansucrase: lsc (SOD_c35120).
* UDP-glucose <=> alpha,alpha'-Trehalose 6-phosphate. UDP-glucose + alpha-D-Glucose 6-phosphate <=> UDP + alpha,alpha'-Trehalose 6-phosphate (R02737, EC 2.4.1.15). Catalysed by trehalose 6-phosphate synthase: otsA (SOD_c04600).
* alpha,alpha'-Trehalose 6-phosphate <=> D-Glucose. H2O + alpha,alpha'-Trehalose 6-phosphate <=> D-Glucose + D-Glucose 6-phosphate (R00837, EC 3.2.1.122, 3.2.1.93). Catalysed by trehalose-6-phosphate hydrolase: treC (SOD_c04090); maltose-6'-phosphate glucosidase: aglB (SOD_c21310).
* UDP-glucose <=> Cellulose. UDP-glucose + Cellulose <=> UDP + Cellulose (R02889, EC 2.4.1.12). Catalysed by cellulose synthase (UDP-forming): bcsA (SOD_c01040).
* Cellobiose <=> D-Glucose. Cellobiose + H2O <=> 2 D-Glucose (R00306, EC 3.2.1.21). Catalysed by beta-glucosidase: bglX.
* Cellodextrin <=> Cellobiose. Cellodextrin + (n-2) H2O <=> (n-2) D-Glucose + Cellobiose (R02887, EC 3.2.1.21). Catalysed by beta-glucosidase: bglX.
* beta-D-Glucoside <=> D-Glucose. beta-D-Glucoside + H2O <=> D-Glucose + ROH (R03527, EC 3.2.1.21). Catalysed by beta-glucosidase: bglX.
* D-Glucarate <=> 5-Dehydro-4-deoxy-D-glucarate. D-Glucarate <=> 5-Dehydro-4-deoxy-D-glucarate + H2O (R02752, EC 4.2.1.40). Catalysed by glucarate dehydratase: gudD (SOD_c06600).
* 5-Dehydro-4-deoxy-D-glucarate <=> 2-Hydroxy-3-oxopropanoate. 5-Dehydro-4-deoxy-D-glucarate <=> Pyruvate + 2-Hydroxy-3-oxopropanoate (R02754, EC 4.1.2.20). Catalysed by 2-dehydro-3-deoxyglucarate aldolase: garL.
* D-Glucarate <=> 2-Dehydro-3-deoxy-D-glucarate. D-Glucarate <=> 2-Dehydro-3-deoxy-D-glucarate + H2O (R08056, EC 4.2.1.40). Catalysed by glucarate dehydratase: gudD.
* L-Gulonate <=> D-Fructuronate. L-Gulonate + NAD+ <=> D-Fructuronate + NADH + H+ (R10848, EC 1.1.1.380). Catalysed by L-gulonate 5-dehydrogenase: rspB (SOD_c34860).
* 3-Dehydro-L-gulonate <=> (4R,5S)-4,5,6-Trihydroxy-2,3-dioxohexanoate. 3-Dehydro-L-gulonate + NAD+ <=> (4R,5S)-4,5,6-Trihydroxy-2,3-dioxohexanoate + NADH + H+ (R02637, EC 1.1.1.130). Catalysed by 3-dehydro-L-gulonate 2-dehydrogenase: dlgD (SOD_c38930).
* 3-Dehydro-L-gulonate <=> (4R,5S)-4,5,6-Trihydroxy-2,3-dioxohexanoate. 3-Dehydro-L-gulonate + NADP+ <=> (4R,5S)-4,5,6-Trihydroxy-2,3-dioxohexanoate + NADPH + H+ (R02639, EC 1.1.1.130). Catalysed by 3-dehydro-L-gulonate 2-dehydrogenase: dlgD.
* 3-Dehydro-L-gulonate <=> 3-Dehydro-L-gulonate 6-phosphate. 3-Dehydro-L-gulonate + ATP <=> 3-Dehydro-L-gulonate 6-phosphate + ADP (R07127, EC 2.7.1.53). Catalysed by L-xylulokinase: lyx (SOD_c38960).
* L-Xylulose <=> L-Xylulose 5-phosphate. ATP + L-Xylulose <=> ADP + L-Xylulose 5-phosphate (R01901, EC 2.7.1.53). Catalysed by L-xylulokinase: lyx.
* L-Arabinose <=> L-Ribulose (R01761, EC 5.3.1.4). Catalysed by L-arabinose isomerase: araA (SOD_c20690).
* O-Succinyl-L-homoserine <=> 2-Oxobutanoate. O-Succinyl-L-homoserine + H2O <=> 2-Oxobutanoate + Succinate + Ammonia (R00999, EC 2.5.1.48). Catalysed by cystathionine gamma-synthase: metB.
* O-Succinyl-L-homoserine <=> L-Homocysteine. O-Succinyl-L-homoserine + Hydrogen sulfide <=> L-Homocysteine + Succinate (R01288, EC 2.5.1.48). Catalysed by cystathionine gamma-synthase: metB.
* Indolepyruvate <=> Indole-3-acetaldehyde. Indolepyruvate <=> Indole-3-acetaldehyde + CO2 (R01974, EC 4.1.1.74). Catalysed by indolepyruvate decarboxylase: ipdC (SOD_c33270).
* Phenylacetyl-CoA <=> Phenylacetic acid. Phenylacetyl-CoA + H2O <=> Phenylacetic acid + CoA (R09840, EC 3.1.2.-). Catalysed by acyl-CoA thioesterase: paaI (SOD_c28830).
* 3-Oxoadipyl-CoA <=> 3-Oxoadipate. Succinyl-CoA + 3-Oxoadipate <=> Succinate + 3-Oxoadipyl-CoA (R02990, EC 2.8.3.6). Catalysed by 3-oxoadipate CoA-transferase, alpha subunit: pcaI (SOD_c28380); 3-oxoadipate CoA-transferase, beta subunit: catJ (SOD_c28390).
* 3,4-Dihydroxyphenylacetaldehyde <=> 3,4-Dihydroxyphenylacetate. 3,4-Dihydroxyphenylacetaldehyde + NAD+ + H2O <=> 3,4-Dihydroxyphenylacetate + NADH + H+ (R03300, EC 1.2.1.39). Catalysed by phenylacetaldehyde dehydrogenase: feaB.
* 3-Hydroxyanthranilate <=> Cinnavalininate. 2 3-Hydroxyanthranilate + 4 Oxygen <=> Cinnavalininate + 2 Superoxide + 2 Hydrogen peroxide + 2 H+ (R02670, EC 1.11.1.21, 1.11.1.6). Catalysed by catalase: katA (SOD_c31940); catalase-peroxidase: katG.
* Nicotinate D-ribonucleotide <=> Nicotinate. Nicotinate D-ribonucleotide + Diphosphate + ADP + Orthophosphate <=> Nicotinate + 5-Phospho-alpha-D-ribose 1-diphosphate + ATP + H2O + H+ (R01724, EC 6.3.4.21). Catalysed by nicotinate phosphoribosyltransferase: pncB (SOD_c15970).
* Nicotinate <=> Nicotinamide. Nicotinamide + H2O <=> Nicotinate + Ammonia (R01268, EC 3.5.1.19). Catalysed by nicotinamidase/pyrazinamidase: pncA (SOD_c25650).
* Nicotinate D-ribonucleotide <=> Deamino-NAD+. Deamino-NAD+ + H2O <=> AMP + Nicotinate D-ribonucleotide (R03004, EC 3.6.1.22, 3.6.1.9). Catalysed by NAD+ diphosphatase: nudC (SOD_c02470); nucleoside triphosphate diphosphatase: mazG.
* Nicotinate D-ribonucleotide <=> Nicotinate D-ribonucleoside. Nicotinate D-ribonucleotide + H2O <=> Nicotinate D-ribonucleoside + Orthophosphate (R03346, EC 3.1.3.5). Catalysed by 5'-nucleotidase: nagD; 5'/3'-nucleotidase: surE; 5'-nucleotidase / UDP-sugar diphosphatase: ushA.
* Nicotinate D-ribonucleoside <=> Nicotinate. Nicotinate D-ribonucleoside + Orthophosphate <=> Nicotinate + alpha-D-Ribose 1-phosphate + H+ (R02295, EC 2.4.2.1). Catalysed by purine-nucleoside phosphorylase: deoD.
* NAD+ <=> NADP+. ATP + NAD+ <=> ADP + NADP+ (R00104, EC 2.7.1.23). Catalysed by NAD+ kinase: ppnK (SOD_c36570).
* NAD+ <=> NADP+. NADPH + NAD+ <=> NADP+ + NADH (R00112, EC 1.6.1.1). Catalysed by NAD(P) transhydrogenase: sthA (SOD_c45830).
* NAD+ <=> Nicotinamide. NAD+ + Histone N6-acetyl-L-lysine + H2O <=> Nicotinamide + Histone-L-lysine + O-Acetyl-ADP-ribose + H+ (R10633, EC 2.3.1.286). Catalysed by NAD-dependent protein deacetylase/lipoamidase: cobB (SOD_c18370).
* NAD+ <=> Nicotinamide. NAD+ + Protein N6-acetyl-L-lysine + H2O <=> Nicotinamide + Protein lysine + O-Acetyl-ADP-ribose + H+ (R10634, EC 2.3.1.286). Catalysed by NAD-dependent protein deacetylase/lipoamidase: cobB.
* NAD+ <=> NADP+. NADPH + NAD+ + H+ <=> NADP+ + NADH + H+ (R13176, EC 7.1.1.1). Catalysed by proton-translocating NAD(P)+ transhydrogenase subunit alpha: pntA (SOD_c24390); proton-translocating NAD(P)+ transhydrogenase subunit beta: pntB (SOD_c24380).
* dGDP <=> dGTP. dGTP + Pyruvate <=> dGDP + Phosphoenolpyruvate (R01858, EC 2.7.1.40). Catalysed by pyruvate kinase: pykF, pykA.
* dGDP <=> dGMP. ATP + dGMP <=> ADP + dGDP (R02090, EC 2.7.4.8). Catalysed by guanylate kinase: gmk.
* dCDP <=> dCMP. ATP + dCMP <=> ADP + dCDP (R01665, EC 2.7.4.25). Catalysed by CMP/dCMP kinase: cmk.
* 2-(alpha-D-Mannosyl)-3-phosphoglycerate <=> 2-O-(alpha-D-Mannosyl)-D-glycerate. 2-(alpha-D-Mannosyl)-3-phosphoglycerate + H2O <=> 2-O-(alpha-D-Mannosyl)-D-glycerate + Orthophosphate (R05790, EC 3.1.3.70). Catalysed by mannosyl-3-phosphoglycerate phosphatase: yedP (SOD_c21670).
* L-Galactonate <=> D-Tagaturonate. L-Galactonate + NAD+ <=> D-Tagaturonate + NADH + H+ (R12146, EC 1.1.1.414). Catalysed by L-galactonate 5-dehydrogenase: yjjN (SOD_c12980).
* L-Alanine <=> D-Alanine (R00401, EC 5.1.1.1). Catalysed by alanine racemase: dadX (SOD_c25860), alr (SOD_c42590).
* Formate <=> CO2. Formate + NAD+ <=> H+ + CO2 + NADH (R00519, EC 1.17.1.9). Catalysed by formate dehydrogenase major subunit: fdoG1 (SOD_c00430), fdoG (SOD_c00440); formate dehydrogenase iron-sulfur subunit: fdoH (SOD_c00450); formate dehydrogenase subunit gamma: fdoI (SOD_c00460).
* 4-Guanidinobutanoate <=> 4-Aminobutanoate. 4-Guanidinobutanoate + H2O <=> 4-Aminobutanoate + Urea (R01990, EC 3.5.3.7). Catalysed by guanidinobutyrase: gbh (SOD_c14890).
* L-Arginine <=> D-Arginine (R00567, EC 5.1.1.10). Catalysed by amino-acid racemase: ygeA.
* Indole <=> L-Tryptophan. L-Serine + Indole <=> L-Tryptophan + H2O (R00674, EC 4.2.1.20). Catalysed by tryptophan synthase alpha chain: trpA; tryptophan synthase beta chain: trpB.
* 3-Dehydroshikimate <=> Shikimate. Shikimate + PQQ <=> 3-Dehydroshikimate + PQQH2 (R02415, EC 1.1.5.8). Catalysed by quinate dehydrogenase (quinone): quiA (SOD_c22460).
* 3-Dehydroshikimate <=> Shikimate. Shikimate + NAD+ <=> 3-Dehydroshikimate + NADH + H+ (R06847, EC 1.1.1.24). Catalysed by quinate/shikimate dehydrogenase (NAD+): aroE1 (SOD_c23570).
